# Metabolic pathways - Hydrogenophaga sp. BPS33 (part 2 of 10)
KEGG pathway hyn01100
Organism: Hydrogenophaga sp. BPS33 (Prokaryotes > Bacteria > Betaproteobacteria > Hydrogenophaga)
The steps and any description are KEGG's general ones. This genome's genes are matched to them by orthology.

## De novo purine biosynthesis, PRPP + glutamine => IMP (module M00048, complete in this genome)
(6) Aminoimidazole ribotide <=> 5-Carboxyamino-1-(5-phospho-D-ribosyl)imidazole. ATP + Aminoimidazole ribotide + HCO3- <=> ADP + Orthophosphate + 5-Carboxyamino-1-(5-phospho-D-ribosyl)imidazole (R07404, EC 6.3.4.18). Catalysed by 5-(carboxyamino)imidazole ribonucleotide synthase: F9K07_27175.
(7) 5-Carboxyamino-1-(5-phospho-D-ribosyl)imidazole <=> 1-(5-Phospho-D-ribosyl)-5-amino-4-imidazolecarboxylate (R07405, EC 5.4.99.18). Catalysed by 5-(carboxyamino)imidazole ribonucleotide mutase: purE (F9K07_27170).
(8) 1-(5-Phospho-D-ribosyl)-5-amino-4-imidazolecarboxylate <=> 1-(5'-Phosphoribosyl)-5-amino-4-(N-succinocarboxamide)-imidazole. ATP + 1-(5-Phospho-D-ribosyl)-5-amino-4-imidazolecarboxylate + L-Aspartate <=> ADP + Orthophosphate + 1-(5'-Phosphoribosyl)-5-amino-4-(N-succinocarboxamide)-imidazole (R04591, EC 6.3.2.6). Catalysed by phosphoribosylaminoimidazole-succinocarboxamide synthase: F9K07_03290.
(9) 1-(5'-Phosphoribosyl)-5-amino-4-(N-succinocarboxamide)-imidazole <=> 1-(5'-Phosphoribosyl)-5-amino-4-imidazolecarboxamide. 1-(5'-Phosphoribosyl)-5-amino-4-(N-succinocarboxamide)-imidazole <=> Fumarate + 1-(5'-Phosphoribosyl)-5-amino-4-imidazolecarboxamide (R04559, EC 4.3.2.2). Catalysed by adenylosuccinate lyase: purB (F9K07_28875).
(10) 1-(5'-Phosphoribosyl)-5-amino-4-imidazolecarboxamide <=> 1-(5'-Phosphoribosyl)-5-formamido-4-imidazolecarboxamide. 10-Formyltetrahydrofolate + 1-(5'-Phosphoribosyl)-5-amino-4-imidazolecarboxamide <=> Tetrahydrofolate + 1-(5'-Phosphoribosyl)-5-formamido-4-imidazolecarboxamide (R04560, EC 2.1.2.3). Catalysed by phosphoribosylaminoimidazolecarboxamide formyltransferase / IMP cyclohydrolase: purH (F9K07_23960).
(11) 1-(5'-Phosphoribosyl)-5-formamido-4-imidazolecarboxamide <=> IMP. IMP + H2O <=> 1-(5'-Phosphoribosyl)-5-formamido-4-imidazolecarboxamide (R01127, EC 3.5.4.10). Catalysed by phosphoribosylaminoimidazolecarboxamide formyltransferase / IMP cyclohydrolase: purH.

## Citrate cycle (TCA cycle, Krebs cycle) (module M00009, complete in this genome)
(1) Acetyl-CoA + Oxaloacetate <=> Citrate. Citrate + CoA <=> Acetyl-CoA + H2O + Oxaloacetate (R00351, EC 2.3.3.1). Catalysed by citrate synthase: F9K07_07115, gltA (F9K07_09660), F9K07_11825, F9K07_26950.
(2) Citrate <=> Isocitrate. Citrate <=> cis-Aconitate + H2O (R01325, EC 4.2.1.3). Catalysed by aconitate hydratase 2 / 2-methylisocitrate dehydratase: acnB (F9K07_09705); aconitate hydratase A / 2-methylisocitrate dehydratase: F9K07_09725. Then: Isocitrate <=> cis-Aconitate + H2O (R01900, EC 4.2.1.3). Catalysed by aconitate hydratase 2 / 2-methylisocitrate dehydratase: acnB; aconitate hydratase A / 2-methylisocitrate dehydratase: F9K07_09725. Alternatively: Citrate <=> Isocitrate (R01324, EC 4.2.1.3). Catalysed by aconitate hydratase 2 / 2-methylisocitrate dehydratase: acnB; aconitate hydratase A / 2-methylisocitrate dehydratase: F9K07_09725.
(3) Isocitrate <=> 2-Oxoglutarate. Isocitrate + NADP+ <=> Oxalosuccinate + NADPH + H+ (R01899, EC 1.1.1.42). Catalysed by isocitrate dehydrogenase: F9K07_14205, F9K07_14215. Then: Oxalosuccinate <=> 2-Oxoglutarate + CO2 (R00268, EC 1.1.1.42). Catalysed by isocitrate dehydrogenase: F9K07_14205, F9K07_14215. Alternatively: Isocitrate + NADP+ <=> 2-Oxoglutarate + CO2 + NADPH + H+ (R00267, EC 1.1.1.42). Catalysed by isocitrate dehydrogenase: F9K07_14205, F9K07_14215.
(4) 2-Oxoglutarate + Enzyme N6-(lipoyl)lysine => [Dihydrolipoyllysine-residue succinyltransferase] S-succinyldihydrolipoyllysine. 2-Oxoglutarate + Thiamin diphosphate <=> 3-Carboxy-1-hydroxypropyl-ThPP + CO2 (R00621, EC 1.2.4.2). Catalysed by 2-oxoglutarate dehydrogenase E1 component: F9K07_13280. Then: 3-Carboxy-1-hydroxypropyl-ThPP + Enzyme N6-(lipoyl)lysine <=> [Dihydrolipoyllysine-residue succinyltransferase] S-succinyldihydrolipoyllysine + Thiamin diphosphate (R03316, EC 1.2.4.2). Catalysed by 2-oxoglutarate dehydrogenase E1 component: F9K07_13280. Alternatively: 2-Oxoglutarate + Enzyme N6-(lipoyl)lysine <=> [Dihydrolipoyllysine-residue succinyltransferase] S-succinyldihydrolipoyllysine + CO2 (R01700, EC 1.2.4.2). Catalysed by 2-oxoglutarate dehydrogenase E1 component: F9K07_13280.
(5) [Dihydrolipoyllysine-residue succinyltransferase] S-succinyldihydrolipoyllysine => Succinyl-CoA + Enzyme N6-(dihydrolipoyl)lysine. Succinyl-CoA + Enzyme N6-(dihydrolipoyl)lysine <=> CoA + [Dihydrolipoyllysine-residue succinyltransferase] S-succinyldihydrolipoyllysine (R02570, EC 2.3.1.61). Catalysed by 2-oxoglutarate dehydrogenase E2 component (dihydrolipoamide succinyltransferase): odhB (F9K07_13285).
(6) Enzyme N6-(dihydrolipoyl)lysine <=> Enzyme N6-(lipoyl)lysine. Enzyme N6-(dihydrolipoyl)lysine + NAD+ <=> Enzyme N6-(lipoyl)lysine + NADH + H+ (R07618, EC 1.8.1.4). Catalysed by dihydrolipoyl dehydrogenase: lpdA (F9K07_02830), lpdA (F9K07_13235), lpdA (F9K07_13290).
(7) Succinyl-CoA <=> Succinate. ATP + Succinate + CoA <=> ADP + Orthophosphate + Succinyl-CoA (R00405, EC 6.2.1.5). Catalysed by succinyl-CoA synthetase alpha subunit: F9K07_04870, sucD (F9K07_28935); succinyl-CoA synthetase beta subunit: F9K07_04860, sucC (F9K07_28940).
(8) Succinate <=> Fumarate. Quinone + Succinate <=> Hydroquinone + Fumarate (R02164, EC 1.3.5.1). Catalysed by succinate dehydrogenase flavoprotein subunit: F9K07_09675; succinate dehydrogenase iron-sulfur subunit: F9K07_09670, F9K07_14955; succinate dehydrogenase cytochrome b subunit: sdhC (F9K07_09685); succinate dehydrogenase membrane anchor subunit: sdhD (F9K07_09680).
(9) Fumarate <=> (S)-Malate. (S)-Malate <=> Fumarate + H2O (R01082, EC 4.2.1.2). Catalysed by fumarate hydratase, class I: F9K07_17070; fumarate hydratase subunit alpha: F9K07_17275; fumarate hydratase subunit beta: F9K07_17280; fumarate hydratase, class II: fumC (F9K07_17040).
(10) (S)-Malate <=> Oxaloacetate. (S)-Malate + NAD+ <=> Oxaloacetate + NADH + H+ (R00342, EC 1.1.1.37). Catalysed by malate dehydrogenase: F9K07_09695.

## Valine/isoleucine biosynthesis, pyruvate => valine / 2-oxobutanoate => isoleucine (module M00019, complete in this genome)
(1) Pyruvate <=> (S)-2-Acetolactate. (S)-2-Acetolactate + CO2 <=> 2 Pyruvate (R00226, EC 2.2.1.6). Catalysed by acetolactate synthase I/II/III large subunit: F9K07_00400, ilvB (F9K07_00485), F9K07_03170, F9K07_05030, F9K07_06365, F9K07_07125, F9K07_08025, F9K07_08185, F9K07_11740, F9K07_16190, F9K07_17785, F9K07_21660; acetolactate synthase I/III small subunit: ilvN (F9K07_16185).
(2) (S)-2-Acetolactate <=> 3-Hydroxy-3-methyl-2-oxobutanoic acid (R05071, EC 1.1.1.86). Catalysed by ketol-acid reductoisomerase: ilvC (F9K07_16180).
(3) 3-Hydroxy-3-methyl-2-oxobutanoic acid => (R)-2,3-Dihydroxy-3-methylbutanoate. (R)-2,3-Dihydroxy-3-methylbutanoate + NADP+ <=> 3-Hydroxy-3-methyl-2-oxobutanoic acid + NADPH + H+ (R04440, EC 1.1.1.86). Catalysed by ketol-acid reductoisomerase: ilvC.
- Alternative to steps 2-3: (S)-2-Acetolactate => (R)-2,3-Dihydroxy-3-methylbutanoate. (R)-2,3-Dihydroxy-3-methylbutanoate + NADP+ <=> (S)-2-Acetolactate + NADPH + H+ (R04439, EC 1.1.1.86). Catalysed by ketol-acid reductoisomerase: ilvC.
(4) (R)-2,3-Dihydroxy-3-methylbutanoate <=> 3-Methyl-2-oxobutanoic acid. (R)-2,3-Dihydroxy-3-methylbutanoate <=> 3-Methyl-2-oxobutanoic acid + H2O (R04441, EC 4.2.1.9). Catalysed by dihydroxy-acid dehydratase: ilvD (F9K07_04205), ilvD (F9K07_16965).
(5) 3-Methyl-2-oxobutanoic acid <=> L-Valine. L-Valine + 2-Oxoglutarate <=> 3-Methyl-2-oxobutanoic acid + L-Glutamate (R01214, EC 2.6.1.42). Catalysed by branched-chain amino acid aminotransferase: F9K07_02215.
(6) New starting compound: 2-Oxobutanoate <=> (S)-2-Aceto-2-hydroxybutanoate. Pyruvate + 2-Oxobutanoate <=> (S)-2-Aceto-2-hydroxybutanoate + CO2 (R08648, EC 2.2.1.6). Catalysed by acetolactate synthase I/II/III large subunit: F9K07_00400, ilvB, F9K07_03170, F9K07_05030, F9K07_06365, F9K07_07125, F9K07_08025, F9K07_08185, F9K07_11740, F9K07_16190, F9K07_17785, F9K07_21660; acetolactate synthase I/III small subunit: ilvN.
(7) (S)-2-Aceto-2-hydroxybutanoate <=> (R)-3-Hydroxy-3-methyl-2-oxopentanoate (R05069, EC 1.1.1.86). Catalysed by ketol-acid reductoisomerase: ilvC.
(8) (R)-3-Hydroxy-3-methyl-2-oxopentanoate => (R)-2,3-Dihydroxy-3-methylpentanoate. (R)-2,3-Dihydroxy-3-methylpentanoate + NADP+ <=> (R)-3-Hydroxy-3-methyl-2-oxopentanoate + NADPH + H+ (R05068, EC 1.1.1.86). Catalysed by ketol-acid reductoisomerase: ilvC.
(9) (R)-2,3-Dihydroxy-3-methylpentanoate <=> (S)-3-Methyl-2-oxopentanoic acid. (R)-2,3-Dihydroxy-3-methylpentanoate <=> (S)-3-Methyl-2-oxopentanoic acid + H2O (R05070, EC 4.2.1.9). Catalysed by dihydroxy-acid dehydratase: ilvD.
(10) (S)-3-Methyl-2-oxopentanoic acid <=> L-Isoleucine. L-Isoleucine + 2-Oxoglutarate <=> (S)-3-Methyl-2-oxopentanoic acid + L-Glutamate (R02199, EC 2.6.1.42). Catalysed by branched-chain amino acid aminotransferase: F9K07_02215.

## Heme biosynthesis, plants and bacteria, glutamate => heme (module M00121, complete in this genome)
(1) L-Glutamate <=> L-Glutamyl-tRNA(Glu). tRNA(Glu) + L-Glutamate + ATP <=> L-Glutamyl-tRNA(Glu) + Diphosphate + AMP (R05578, EC 6.1.1.17). Catalysed by glutamyl-tRNA synthetase: F9K07_22355.
(2) L-Glutamyl-tRNA(Glu) <=> (S)-4-Amino-5-oxopentanoate. L-Glutamyl-tRNA(Glu) + NADPH + H+ <=> (S)-4-Amino-5-oxopentanoate + tRNA(Glu) + NADP+ (R04109, EC 1.2.1.70). Catalysed by glutamyl-tRNA reductase: F9K07_25085.
(3) (S)-4-Amino-5-oxopentanoate <=> 5-Aminolevulinate. 5-Aminolevulinate <=> (S)-4-Amino-5-oxopentanoate (R02272, EC 5.4.3.8). Catalysed by glutamate-1-semialdehyde 2,1-aminomutase: F9K07_01040, F9K07_21265, hemL (F9K07_23955).
(4) 5-Aminolevulinate <=> Porphobilinogen. 2 5-Aminolevulinate <=> Porphobilinogen + 2 H2O (R00036, EC 4.2.1.24). Catalysed by porphobilinogen synthase: hemB (F9K07_02325).
(5) Porphobilinogen <=> Hydroxymethylbilane. 4 Porphobilinogen + H2O <=> Hydroxymethylbilane + 4 Ammonia (R00084, EC 2.5.1.61). Catalysed by hydroxymethylbilane synthase: hemC (F9K07_08435).
(6) Hydroxymethylbilane <=> Uroporphyrinogen III. Hydroxymethylbilane <=> Uroporphyrinogen III + H2O (R03165, EC 4.2.1.75). Catalysed by uroporphyrinogen-III synthase: F9K07_08440.
(7) Uroporphyrinogen III <=> Coproporphyrinogen III. Uroporphyrinogen III <=> Coproporphyrinogen III + 4 CO2 (R03197, EC 4.1.1.37). Catalysed by uroporphyrinogen decarboxylase: F9K07_26745.
(8) Coproporphyrinogen III <=> Protoporphyrinogen IX. Coproporphyrinogen III + Oxygen <=> Protoporphyrinogen IX + 2 CO2 + 2 H2O (R03220, EC 1.3.3.3). Catalysed by coproporphyrinogen III oxidase: hemF (F9K07_14305). Alternatively: Coproporphyrinogen III + 2 S-Adenosyl-L-methionine <=> Protoporphyrinogen IX + 2 CO2 + 2 L-Methionine + 2 5'-Deoxyadenosine (R06895, EC 1.3.98.3). Catalysed by oxygen-independent coproporphyrinogen III oxidase: hemN (F9K07_16695).
(9) Protoporphyrinogen IX <=> Protoporphyrin. Protoporphyrinogen IX + 3 Acceptor <=> Protoporphyrin + 3 Reduced acceptor (R12605, EC 1.3.99.-). Catalysed by protoporphyrinogen IX oxidase: F9K07_02335.
(10) Protoporphyrin <=> Heme. Protoporphyrin + Fe2+ <=> Heme + 2 H+ (R00310, EC 4.98.1.1). Catalysed by protoporphyrin/coproporphyrin ferrochelatase: F9K07_18650.

## Histidine biosynthesis, PRPP => histidine (module M00026, complete in this genome)
(1) 5-Phospho-alpha-D-ribose 1-diphosphate <=> 1-(5-Phospho-D-ribosyl)-ATP. 1-(5-Phospho-D-ribosyl)-ATP + Diphosphate <=> ATP + 5-Phospho-alpha-D-ribose 1-diphosphate (R01071, EC 2.4.2.17). Catalysed by ATP phosphoribosyltransferase: F9K07_25340; ATP phosphoribosyltransferase regulatory subunit: F9K07_13440.
(2) 1-(5-Phospho-D-ribosyl)-ATP <=> Phosphoribosyl-AMP. 1-(5-Phospho-D-ribosyl)-ATP + H2O <=> Phosphoribosyl-AMP + Diphosphate (R04035, EC 3.6.1.31). Catalysed by phosphoribosyl-ATP pyrophosphohydrolase: F9K07_25295.
(3) Phosphoribosyl-AMP <=> 5-(5-Phospho-D-ribosylaminoformimino)-1-(5-phosphoribosyl)-imidazole-4-carboxamide. Phosphoribosyl-AMP + H2O <=> 5-(5-Phospho-D-ribosylaminoformimino)-1-(5-phosphoribosyl)-imidazole-4-carboxamide (R04037, EC 3.5.4.19). Catalysed by phosphoribosyl-AMP cyclohydrolase: hisI (F9K07_25300).
(4) 5-(5-Phospho-D-ribosylaminoformimino)-1-(5-phosphoribosyl)-imidazole-4-carboxamide <=> N-(5'-Phospho-D-1'-ribulosylformimino)-5-amino-1-(5''-phospho-D-ribosyl)-4-imidazolecarboxamide (R04640, EC 5.3.1.16). Catalysed by phosphoribosylformimino-5-aminoimidazole carboxamide ribotide isomerase: hisA (F9K07_25315).
(5) N-(5'-Phospho-D-1'-ribulosylformimino)-5-amino-1-(5''-phospho-D-ribosyl)-4-imidazolecarboxamide <=> D-erythro-1-(Imidazol-4-yl)glycerol 3-phosphate. N-(5'-Phospho-D-1'-ribulosylformimino)-5-amino-1-(5''-phospho-D-ribosyl)-4-imidazolecarboxamide + L-Glutamine <=> D-erythro-1-(Imidazol-4-yl)glycerol 3-phosphate + 1-(5'-Phosphoribosyl)-5-amino-4-imidazolecarboxamide + L-Glutamate (R04558, EC 4.3.2.10). Catalysed by imidazole glycerol-phosphate synthase subunit HisF: hisF (F9K07_25310); imidazole glycerol-phosphate synthase subunit HisH: hisH (F9K07_25320).
(6) D-erythro-1-(Imidazol-4-yl)glycerol 3-phosphate <=> 3-(Imidazol-4-yl)-2-oxopropyl phosphate. D-erythro-1-(Imidazol-4-yl)glycerol 3-phosphate <=> 3-(Imidazol-4-yl)-2-oxopropyl phosphate + H2O (R03457, EC 4.2.1.19). Catalysed by imidazoleglycerol-phosphate dehydratase: hisB (F9K07_25325).
(7) 3-(Imidazol-4-yl)-2-oxopropyl phosphate <=> L-Histidinol phosphate. L-Histidinol phosphate + 2-Oxoglutarate <=> 3-(Imidazol-4-yl)-2-oxopropyl phosphate + L-Glutamate (R03243, EC 2.6.1.9). Catalysed by histidinol-phosphate aminotransferase: F9K07_17600, F9K07_23890, F9K07_25330.
(8) L-Histidinol phosphate <=> L-Histidinol. L-Histidinol phosphate + H2O <=> L-Histidinol + Orthophosphate (R03013, EC 3.1.3.15). Catalysed by histidinol-phosphatase: F9K07_10165.
(9) L-Histidinol <=> L-Histidinal. L-Histidinol + NAD+ <=> L-Histidinal + NADH + H+ (R03012, EC 1.1.1.23). Catalysed by histidinol dehydrogenase: hisD (F9K07_25335).
(10) L-Histidinal <=> L-Histidine. L-Histidinal + H2O + NAD+ <=> L-Histidine + NADH + H+ (R01163, EC 1.1.1.23). Catalysed by histidinol dehydrogenase: hisD.

## Lysine biosynthesis, succinyl-DAP pathway, aspartate => lysine (module M00016, complete in this genome)
(1) L-Aspartate <=> 4-Phospho-L-aspartate. ATP + L-Aspartate <=> ADP + 4-Phospho-L-aspartate (R00480, EC 2.7.2.4). Catalysed by aspartate kinase: F9K07_18850.
(2) 4-Phospho-L-aspartate <=> L-Aspartate 4-semialdehyde. L-Aspartate 4-semialdehyde + Orthophosphate + NADP+ <=> 4-Phospho-L-aspartate + NADPH + H+ (R02291, EC 1.2.1.11). Catalysed by aspartate-semialdehyde dehydrogenase: asd (F9K07_09630).
(3) L-Aspartate 4-semialdehyde <=> (2S,4S)-4-Hydroxy-2,3,4,5-tetrahydrodipicolinate. L-Aspartate 4-semialdehyde + Pyruvate <=> (2S,4S)-4-Hydroxy-2,3,4,5-tetrahydrodipicolinate + H2O (R10147, EC 4.3.3.7). Catalysed by 4-hydroxy-tetrahydrodipicolinate synthase: F9K07_10425, dapA (F9K07_17440), F9K07_19410, F9K07_22060, F9K07_27715.
(4) (2S,4S)-4-Hydroxy-2,3,4,5-tetrahydrodipicolinate <=> 2,3,4,5-Tetrahydrodipicolinate. 2,3,4,5-Tetrahydrodipicolinate + NAD+ + H2O <=> (2S,4S)-4-Hydroxy-2,3,4,5-tetrahydrodipicolinate + NADH + H+ (R04198, EC 1.17.1.8). Catalysed by 4-hydroxy-tetrahydrodipicolinate reductase: dapB (F9K07_28210). Alternatively: 2,3,4,5-Tetrahydrodipicolinate + NADP+ + H2O <=> (2S,4S)-4-Hydroxy-2,3,4,5-tetrahydrodipicolinate + NADPH + H+ (R04199, EC 1.17.1.8). Catalysed by 4-hydroxy-tetrahydrodipicolinate reductase: dapB.
(5) 2,3,4,5-Tetrahydrodipicolinate <=> N-Succinyl-2-L-amino-6-oxoheptanedioate. Succinyl-CoA + 2,3,4,5-Tetrahydrodipicolinate + H2O <=> CoA + N-Succinyl-2-L-amino-6-oxoheptanedioate (R04365, EC 2.3.1.117). Catalysed by 2,3,4,5-tetrahydropyridine-2,6-dicarboxylate N-succinyltransferase: dapD (F9K07_14410).
(6) N-Succinyl-2-L-amino-6-oxoheptanedioate <=> N-Succinyl-LL-2,6-diaminoheptanedioate. N-Succinyl-LL-2,6-diaminoheptanedioate + 2-Oxoglutarate <=> N-Succinyl-2-L-amino-6-oxoheptanedioate + L-Glutamate (R04475, EC 2.6.1.17). Catalysed by acetylornithine/N-succinyldiaminopimelate aminotransferase: F9K07_10105; N-succinyldiaminopimelate aminotransferase: F9K07_14415.
(7) N-Succinyl-LL-2,6-diaminoheptanedioate <=> LL-2,6-Diaminoheptanedioate. N-Succinyl-LL-2,6-diaminoheptanedioate + H2O <=> Succinate + LL-2,6-Diaminoheptanedioate (R02734, EC 3.5.1.18). Catalysed by succinyl-diaminopimelate desuccinylase: F9K07_09400, dapE (F9K07_14400).
(8) LL-2,6-Diaminoheptanedioate <=> meso-2,6-Diaminoheptanedioate (R02735, EC 5.1.1.7). Catalysed by diaminopimelate epimerase: dapF (F9K07_24595).
(9) meso-2,6-Diaminoheptanedioate <=> L-Lysine. meso-2,6-Diaminoheptanedioate <=> L-Lysine + CO2 (R00451, EC 4.1.1.20). Catalysed by diaminopimelate decarboxylase: lysA (F9K07_25470).

## Cobalamin biosynthesis, cobyrinate a,c-diamide => cobalamin (module M00122, complete in this genome)
(1) Cob(II)yrinate a,c diamide <=> Adenosyl cobyrinate a,c diamide. 2 ATP + 2 Cob(II)yrinate a,c diamide + [Reduced NADPH---hemoprotein reductase] <=> 2 Triphosphate + 2 Adenosyl cobyrinate a,c diamide + [Oxidized NADPH---hemoprotein reductase] (R12184, EC 2.5.1.17). Catalysed by cob(I)alamin adenosyltransferase: F9K07_01200; cob(I)alamin adenosyltransferase: cobO (F9K07_17670).
(2) Adenosyl cobyrinate a,c diamide <=> Adenosyl cobyrinate hexaamide. Adenosyl cobyrinate a,c diamide + 4 L-Glutamine + 4 ATP + 4 H2O <=> Adenosyl cobyrinate hexaamide + 4 L-Glutamate + 4 Orthophosphate + 4 ADP (R05225, EC 6.3.5.10). Catalysed by adenosylcobyric acid synthase: F9K07_17595.
(3) Adenosyl cobyrinate hexaamide <=> Adenosyl cobinamide. ATP + Adenosyl cobyrinate hexaamide + (R)-1-Aminopropan-2-ol <=> ADP + Orthophosphate + Adenosyl cobinamide (R07302, EC 6.3.1.10). Catalysed by adenosylcobinamide-phosphate synthase: cobD (F9K07_17605), F9K07_21515.
(4) Adenosyl cobinamide <=> Adenosyl cobinamide phosphate. Adenosyl cobinamide + ATP <=> Adenosyl cobinamide phosphate + ADP (R05221, EC 2.7.1.156). Catalysed by adenosylcobinamide kinase / adenosylcobinamide-phosphate guanylyltransferase: F9K07_17690. Alternatively: Adenosyl cobinamide + GTP <=> Adenosyl cobinamide phosphate + GDP (R06558, EC 2.7.1.156). Catalysed by adenosylcobinamide kinase / adenosylcobinamide-phosphate guanylyltransferase: F9K07_17690.
- Alternative to steps 3-4: Adenosyl cobyrinate hexaamide <=> Adenosyl cobinamide phosphate. Adenosyl cobyrinate hexaamide + D-1-Aminopropan-2-ol O-phosphate + ATP <=> Adenosyl cobinamide phosphate + ADP + Orthophosphate (R06529, EC 6.3.1.10). Catalysed by adenosylcobinamide-phosphate synthase: cobD, F9K07_21515.
(5) Adenosyl cobinamide phosphate <=> Adenosine-GDP-cobinamide. Adenosyl cobinamide phosphate + GTP <=> Adenosine-GDP-cobinamide + Diphosphate (R05222, EC 2.7.7.62). Catalysed by adenosylcobinamide kinase / adenosylcobinamide-phosphate guanylyltransferase: F9K07_17690.
(6) New starting compound: Dimethylbenzimidazole <=> N1-(5-Phospho-alpha-D-ribosyl)-5,6-dimethylbenzimidazole. Nicotinate D-ribonucleotide + Dimethylbenzimidazole <=> Nicotinate + N1-(5-Phospho-alpha-D-ribosyl)-5,6-dimethylbenzimidazole + H+ (R04148, EC 2.4.2.21). Catalysed by nicotinate-nucleotide--dimethylbenzimidazole phosphoribosyltransferase: cobT (F9K07_17590), F9K07_25640.
(7) N1-(5-Phospho-alpha-D-ribosyl)-5,6-dimethylbenzimidazole <=> alpha-Ribazole. N1-(5-Phospho-alpha-D-ribosyl)-5,6-dimethylbenzimidazole + H2O <=> alpha-Ribazole + Orthophosphate (R04594, EC 3.1.3.73). Catalysed by alpha-ribazole phosphatase: F9K07_17580.
(8) Adenosine-GDP-cobinamide + alpha-Ribazole <=> Cobamide coenzyme. Cobamide coenzyme + GMP <=> Adenosine-GDP-cobinamide + alpha-Ribazole (R05223, EC 2.7.8.26). Catalysed by adenosylcobinamide-GDP ribazoletransferase: F9K07_17585.

## Riboflavin biosynthesis, plants and bacteria, GTP => riboflavin/FMN/FAD (module M00125, complete in this genome)
(1) GTP <=> 2,5-Diamino-6-(5-phospho-D-ribosylamino)pyrimidin-4(3H)-one. GTP + 4 H2O <=> Formate + 2,5-Diamino-6-(5-phospho-D-ribosylamino)pyrimidin-4(3H)-one + 2 Orthophosphate (R00425, EC 3.5.4.25). Catalysed by 3,4-dihydroxy 2-butanone 4-phosphate synthase / GTP cyclohydrolase II: ribB (F9K07_19000).
(2) 2,5-Diamino-6-(5-phospho-D-ribosylamino)pyrimidin-4(3H)-one <=> 5-Amino-6-(5'-phosphoribosylamino)uracil. 2,5-Diamino-6-(5-phospho-D-ribosylamino)pyrimidin-4(3H)-one + H2O <=> 5-Amino-6-(5'-phosphoribosylamino)uracil + Ammonia (R03459, EC 3.5.4.26). Catalysed by diaminohydroxyphosphoribosylaminopyrimidine deaminase / 5-amino-6-(5-phosphoribosylamino)uracil reductase: F9K07_15325, ribD (F9K07_18990).
(3) 5-Amino-6-(5'-phosphoribosylamino)uracil <=> 5-Amino-6-(5'-phospho-D-ribitylamino)uracil. 5-Amino-6-(5'-phospho-D-ribitylamino)uracil + NADP+ <=> 5-Amino-6-(5'-phosphoribosylamino)uracil + NADPH + H+ (R03458, EC 1.1.1.193). Catalysed by diaminohydroxyphosphoribosylaminopyrimidine deaminase / 5-amino-6-(5-phosphoribosylamino)uracil reductase: F9K07_15325, ribD.
(4) 5-Amino-6-(5'-phospho-D-ribitylamino)uracil <=> 5-Amino-6-(1-D-ribitylamino)uracil. 5-Amino-6-(5'-phospho-D-ribitylamino)uracil + H2O <=> 5-Amino-6-(1-D-ribitylamino)uracil + Orthophosphate (R07280, EC 3.1.3.104). Catalysed by FMN hydrolase / 5-amino-6-(5-phospho-D-ribitylamino)uracil phosphatase: F9K07_18645.
(5) New starting compound: D-Ribulose 5-phosphate <=> L-3,4-Dihydroxybutan-2-one 4-phosphate. D-Ribulose 5-phosphate <=> L-3,4-Dihydroxybutan-2-one 4-phosphate + Formate (R07281, EC 4.1.99.12). Catalysed by 3,4-dihydroxy 2-butanone 4-phosphate synthase / GTP cyclohydrolase II: ribB.
(6) 5-Amino-6-(1-D-ribitylamino)uracil + L-3,4-Dihydroxybutan-2-one 4-phosphate <=> 6,7-Dimethyl-8-(D-ribityl)lumazine. 5-Amino-6-(1-D-ribitylamino)uracil + L-3,4-Dihydroxybutan-2-one 4-phosphate <=> 6,7-Dimethyl-8-(D-ribityl)lumazine + 2 H2O + Orthophosphate (R04457, EC 2.5.1.78). Catalysed by 6,7-dimethyl-8-ribityllumazine synthase: F9K07_19005, F9K07_24945.
(7) 6,7-Dimethyl-8-(D-ribityl)lumazine <=> Riboflavin. 2 6,7-Dimethyl-8-(D-ribityl)lumazine <=> Riboflavin + 5-Amino-6-(1-D-ribitylamino)uracil (R00066, EC 2.5.1.9). Catalysed by riboflavin synthase: F9K07_18995.
(8) Riboflavin <=> FMN. ATP + Riboflavin <=> ADP + FMN (R00549, EC 2.7.1.26). Catalysed by riboflavin kinase / FMN adenylyltransferase: F9K07_08840.
(9) FMN <=> FAD. ATP + FMN <=> Diphosphate + FAD (R00161, EC 2.7.7.2). Catalysed by riboflavin kinase / FMN adenylyltransferase: F9K07_08840.

## Gluconeogenesis, oxaloacetate => fructose-6P (module M00003, complete in this genome)
(1) Oxaloacetate <=> Phosphoenolpyruvate. GTP + Oxaloacetate <=> GDP + Phosphoenolpyruvate + CO2 (R00431, EC 4.1.1.32). Catalysed by phosphoenolpyruvate carboxykinase (GTP): F9K07_01350. Alternatively: ITP + Oxaloacetate <=> IDP + Phosphoenolpyruvate + CO2 (R00726, EC 4.1.1.32). Catalysed by phosphoenolpyruvate carboxykinase (GTP): F9K07_01350.
(2) Phosphoenolpyruvate <=> 2-Phospho-D-glycerate. 2-Phospho-D-glycerate <=> Phosphoenolpyruvate + H2O (R00658, EC 4.2.1.11). Catalysed by enolase 1/2/3: F9K07_20000.
(3) 2-Phospho-D-glycerate <=> 3-Phospho-D-glycerate (R01518, EC 5.4.2.11). Catalysed by 2,3-bisphosphoglycerate-dependent phosphoglycerate mutase: gpmA (F9K07_24905); 2,3-bisphosphoglycerate-dependent phosphoglycerate mutase: F9K07_04505.
(4) 3-Phospho-D-glycerate <=> 3-Phospho-D-glyceroyl phosphate. ATP + 3-Phospho-D-glycerate <=> ADP + 3-Phospho-D-glyceroyl phosphate (R01512, EC 2.7.2.3). Catalysed by phosphoglycerate kinase: F9K07_28340.
(5) 3-Phospho-D-glyceroyl phosphate <=> D-Glyceraldehyde 3-phosphate. D-Glyceraldehyde 3-phosphate + Orthophosphate + NAD+ <=> 3-Phospho-D-glyceroyl phosphate + NADH + H+ (R01061, EC 1.2.1.12). Catalysed by glyceraldehyde 3-phosphate dehydrogenase (phosphorylating): gap (F9K07_29015).
(6) D-Glyceraldehyde 3-phosphate <=> Glycerone phosphate (R01015, EC 5.3.1.1). Catalysed by triosephosphate isomerase (TIM): F9K07_11270.
(7) Glycerone phosphate + D-Glyceraldehyde 3-phosphate <=> D-Fructose 1,6-bisphosphate. D-Fructose 1,6-bisphosphate <=> Glycerone phosphate + D-Glyceraldehyde 3-phosphate (R01068, EC 4.1.2.13). Catalysed by fructose-bisphosphate aldolase, class II: F9K07_03295.
(8) D-Fructose 1,6-bisphosphate <=> D-Fructose 6-phosphate. D-Fructose 1,6-bisphosphate + H2O <=> D-Fructose 6-phosphate + Orthophosphate (R00762, EC 3.1.3.11). Catalysed by fructose-1,6-bisphosphatase I: F9K07_22550.

## Deoxyribonucleotide biosynthesis, ADP/GDP/CDP/UDP => dATP/dGTP/dCTP/dUTP (module M00053, complete in this genome)
(1) ADP <=> dADP. dADP + Thioredoxin disulfide + H2O <=> Thioredoxin + ADP (R02017, EC 1.17.4.1). Catalysed by ribonucleoside-diphosphate reductase alpha chain: F9K07_14910, F9K07_24230; ribonucleoside-diphosphate reductase beta chain: F9K07_24235.
(2) dADP <=> dATP. ATP + dADP <=> ADP + dATP (R01137, EC 2.7.4.6). Catalysed by nucleoside-diphosphate kinase: F9K07_13330.
(3) New starting compound: GDP <=> dGDP. dGDP + Thioredoxin disulfide + H2O <=> GDP + Thioredoxin (R02019, EC 1.17.4.1). Catalysed by ribonucleoside-diphosphate reductase alpha chain: F9K07_14910, F9K07_24230; ribonucleoside-diphosphate reductase beta chain: F9K07_24235.
(4) dGDP <=> dGTP. ATP + dGDP <=> ADP + dGTP (R01857, EC 2.7.4.6). Catalysed by nucleoside-diphosphate kinase: F9K07_13330.
(5) New starting compound: CDP <=> dCDP. dCDP + Thioredoxin disulfide + H2O <=> Thioredoxin + CDP (R02024, EC 1.17.4.1). Catalysed by ribonucleoside-diphosphate reductase alpha chain: F9K07_14910, F9K07_24230; ribonucleoside-diphosphate reductase beta chain: F9K07_24235.
(6) dCDP <=> dCTP. ATP + dCDP <=> ADP + dCTP (R02326, EC 2.7.4.6). Catalysed by nucleoside-diphosphate kinase: F9K07_13330.
(7) New starting compound: UDP <=> dUDP. dUDP + Thioredoxin disulfide + H2O <=> Thioredoxin + UDP (R02018, EC 1.17.4.1). Catalysed by ribonucleoside-diphosphate reductase alpha chain: F9K07_14910, F9K07_24230; ribonucleoside-diphosphate reductase beta chain: F9K07_24235.
(8) dUDP <=> dUTP. ATP + dUDP <=> ADP + dUTP (R02331, EC 2.7.4.6). Catalysed by nucleoside-diphosphate kinase: F9K07_13330.

## NAD biosynthesis, aspartate => quinolinate => NAD (module M00115, complete in this genome)
(1) L-Aspartate <=> Iminoaspartate. L-Aspartate + Oxygen <=> Iminoaspartate + Hydrogen peroxide (R00481, EC 1.4.3.16). Catalysed by L-aspartate oxidase: nadB (F9K07_24845). Alternatively: L-Aspartate + NAD+ <=> Iminoaspartate + NADH + H+ (R07410, EC 1.4.1.21). Catalysed by aspartate dehydrogenase: F9K07_11735, F9K07_22040. Alternatively: L-Aspartate + NADP+ <=> Iminoaspartate + NADPH + H+ (R07407, EC 1.4.1.21). Catalysed by aspartate dehydrogenase: F9K07_11735, F9K07_22040.
(2) Iminoaspartate <=> Quinolinate. Quinolinate + 2 H2O + Orthophosphate <=> Iminoaspartate + Glycerone phosphate (R04292, EC 2.5.1.72). Catalysed by quinolinate synthase: nadA (F9K07_24855).
(3) Quinolinate <=> Nicotinate D-ribonucleotide. Nicotinate D-ribonucleotide + Diphosphate + CO2 <=> Quinolinate + 5-Phospho-alpha-D-ribose 1-diphosphate (R03348, EC 2.4.2.19). Catalysed by nicotinate-nucleotide pyrophosphorylase (carboxylating): nadC (F9K07_24860).
(4) Nicotinate D-ribonucleotide <=> Deamino-NAD+. ATP + Nicotinate D-ribonucleotide <=> Diphosphate + Deamino-NAD+ (R03005, EC 2.7.7.18). Catalysed by nicotinate-nucleotide adenylyltransferase: nadD (F9K07_14310).
(5) Deamino-NAD+ <=> NAD+. ATP + Deamino-NAD+ + Ammonia <=> AMP + Diphosphate + NAD+ (R00189, EC 6.3.1.5). Catalysed by NAD+ synthase: nadE (F9K07_08635). Alternatively: ATP + Deamino-NAD+ + L-Glutamine + H2O <=> AMP + Diphosphate + NAD+ + L-Glutamate (R00257, EC 6.3.5.1). Catalysed by NAD+ synthase (glutamine-hydrolysing): F9K07_16215.

## PreQ1 biosynthesis, GTP => 7-Aminomethyl-7-deazaguanine (module M00988, complete in this genome)
(1) GTP <=> Formamidopyrimidine nucleoside triphosphate. Reaction R00428 (F9K07_24965), as in step 1 of module M00126.
(2) Formamidopyrimidine nucleoside triphosphate <=> 2,5-Diaminopyrimidine nucleoside triphosphate. Reaction R05046 (F9K07_24965), as in step 2 of module M00126.
(3) 2,5-Diaminopyrimidine nucleoside triphosphate <=> 2,5-Diamino-6-(5'-triphosphoryl-3',4'-trihydroxy-2'-oxopentyl)-amino-4-oxopyrimidine. Reaction R05048 (F9K07_24965), as in step 3 of module M00126.
(4) 2,5-Diamino-6-(5'-triphosphoryl-3',4'-trihydroxy-2'-oxopentyl)-amino-4-oxopyrimidine <=> 7,8-Dihydroneopterin 3'-triphosphate. Reaction R04639 (F9K07_24965), as in step 4 of module M00126.
(5) 7,8-Dihydroneopterin 3'-triphosphate <=> 6-Carboxy-5,6,7,8-tetrahydropterin. 7,8-Dihydroneopterin 3'-triphosphate + H2O <=> 6-Carboxy-5,6,7,8-tetrahydropterin + Acetaldehyde + Triphosphate (R09959, EC 4.1.2.50). Catalysed by 6-pyruvoyltetrahydropterin/6-carboxytetrahydropterin synthase: F9K07_19735.
(6) 6-Carboxy-5,6,7,8-tetrahydropterin <=> 7-Carboxy-7-carbaguanine. 6-Carboxy-5,6,7,8-tetrahydropterin <=> 7-Carboxy-7-carbaguanine + Ammonia (R10002, EC 4.3.99.3). Catalysed by 7-carboxy-7-deazaguanine synthase: queE (F9K07_19730).
(7) 7-Carboxy-7-carbaguanine <=> 7-Cyano-7-carbaguanine. 2 ATP + Ammonia + 7-Carboxy-7-carbaguanine <=> 2 AMP + 2 Diphosphate + 7-Cyano-7-carbaguanine (R09978, EC 6.3.4.20). Catalysed by 7-cyano-7-deazaguanine synthase: queC (F9K07_25785).
(8) 7-Cyano-7-carbaguanine <=> 7-Aminomethyl-7-carbaguanine. 7-Aminomethyl-7-carbaguanine + 2 NADP+ <=> 7-Cyano-7-carbaguanine + 2 NADPH + 2 H+ (R07605, EC 1.7.1.13). Catalysed by 7-cyano-7-deazaguanine reductase: queF (F9K07_23475).

## Shikimate pathway, phosphoenolpyruvate + erythrose-4P => chorismate (module M00022, complete in this genome)
(1) Phosphoenolpyruvate + D-Erythrose 4-phosphate <=> 2-Dehydro-3-deoxy-D-arabino-heptonate 7-phosphate. Phosphoenolpyruvate + D-Erythrose 4-phosphate + H2O <=> 2-Dehydro-3-deoxy-D-arabino-heptonate 7-phosphate + Orthophosphate (R01826, EC 2.5.1.54). Catalysed by 3-deoxy-7-phosphoheptulonate synthase: F9K07_00980, F9K07_24310.
(2) 2-Dehydro-3-deoxy-D-arabino-heptonate 7-phosphate <=> 3-Dehydroquinate. 2-Dehydro-3-deoxy-D-arabino-heptonate 7-phosphate <=> 3-Dehydroquinate + Orthophosphate (R03083, EC 4.2.3.4). Catalysed by 3-dehydroquinate synthase: aroB (F9K07_25420).
(3) 3-Dehydroquinate <=> 3-Dehydroshikimate. 3-Dehydroquinate <=> 3-Dehydroshikimate + H2O (R03084, EC 4.2.1.10). Catalysed by 3-dehydroquinate dehydratase II: aroQ (F9K07_19530), aroQ (F9K07_19570), F9K07_27890.
(4) 3-Dehydroshikimate <=> Shikimate. Shikimate + NADP+ <=> 3-Dehydroshikimate + NADPH + H+ (R02413, EC 1.1.1.25). Catalysed by shikimate dehydrogenase: aroE (F9K07_19525).
(5) Shikimate <=> Shikimate 3-phosphate. ATP + Shikimate <=> ADP + Shikimate 3-phosphate (R02412, EC 2.7.1.71). Catalysed by shikimate kinase: F9K07_25425.
